One subsystem of E3R09 (sirno/niche_expansion_data), a genome-scale metabolic model of an organism or community that the file does not name: 6 reactions and 9 genes.
The model file names no subsystems; reactions are grouped by the subsystem or pathway that their identifiers have in BiGG, VMH, KEGG or MetaCyc, so a group may be only a fragment of its pathway.

1. Alanine racemase, EC 5.1.1.1
   L-Alanine <-> D-Alanine  (cytosol)
   Genes: SEED_fig_6666666_289261_peg_1381

2. L-alanine transaminase, EC 2.6.1.2
   2-Oxoglutarate + L-Alanine <-> L-Glutamate + Pyruvate  (cytosol)
   Genes: SEED_fig_6666666_289261_peg_191

3. Aspartate transaminase, EC 2.6.1.1
   2-Oxoglutarate + L-Aspartate <-> L-Glutamate + Oxaloacetate  (cytosol)
   Genes: SEED_fig_6666666_289261_peg_191 or SEED_fig_6666666_289261_peg_277 or SEED_fig_6666666_289261_peg_2819 or SEED_fig_6666666_289261_peg_3067

4. L-asparaginase, EC 3.5.1.38
   L-Asparagine + H2O -> L-Aspartate + Ammonium  (periplasm)
   Genes: SEED_fig_6666666_289261_peg_2289

5. L-asparaginase, EC 3.5.1.38
   L-Asparagine + H2O -> L-Aspartate + Ammonium  (cytosol)
   Genes: SEED_fig_6666666_289261_peg_2289 or SEED_fig_6666666_289261_peg_3312

6. Asparagine synthase (glutamine-hydrolysing), EC 6.3.5.4
   L-Aspartate + ATP + L-Glutamine + H2O -> AMP + L-Asparagine + L-Glutamate + H+ + Diphosphate  (cytosol)
   Genes: SEED_fig_6666666_289261_peg_3051 or SEED_fig_6666666_289261_peg_3730

Subsystem: Alanine and Aspartate Metabolism